Phenylalanine, tyrosine and tryptophan biosynthesis in an organism or community that the file does not name
Subsystem of iLME620 (saranicolesousa/Project), a genome-scale metabolic model of an organism or community that the file does not name. It holds 30 reactions.

- H2O + D-Erythrose 4-phosphate + Phosphoenolpyruvate => Phosphate + 2-Dehydro-3-deoxy-D-arabino-heptonate 7-phosphate in the unknownCompartment1. 3-deoxy-7-phosphoheptulonate synthase (EC 2.5.1.54), no gene assigned.
- 2-Dehydro-3-deoxy-D-arabino-heptonate 7-phosphate <=> Phosphate + 3-Dehydroquinate in the unknownCompartment1. 3-dehydroquinate synthase (EC 4.2.3.4), no gene assigned.
- 3-Dehydroquinate <=> H2O + 3-Dehydroshikimate in the unknownCompartment1. 3-dehydroquinate dehydratase (EC 4.2.1.10), no gene assigned.
- H+ + NADPH + 3-Dehydroshikimate => NADP+ + Shikimate in the unknownCompartment1. shikimate dehydrogenase (EC 1.1.1.25), no gene assigned.
- ATP + Shikimate <=> ADP + H+ + Shikimate 5-phosphate in the unknownCompartment1. shikimate kinase (EC 2.7.1.71), no gene assigned.
- Phosphoenolpyruvate + Shikimate 5-phosphate <=> Phosphate + 5-O-(1-Carboxyvinyl)-3-phosphoshikimate in the unknownCompartment1. 3-phosphoshikimate 1-carboxyvinyltransferase (EC 2.5.1.19), no gene assigned.
- 5-O-(1-Carboxyvinyl)-3-phosphoshikimate => Phosphate + chorismate in the unknownCompartment1. chorismate synthase (EC 4.2.3.5), no gene assigned.
- L-Glutamine + chorismate => H+ + Pyruvate + L-Glutamate + Anthranilate in the unknownCompartment1. anthranilate synthase (EC 4.1.3.27), no gene assigned.
- 5-Phospho-alpha-D-ribose 1-diphosphate + Anthranilate => Diphosphate + N-(5-Phospho-D-ribosyl)anthranilate in the unknownCompartment1. anthranilate phosphoribosyltransferase (EC 2.4.2.18), no gene assigned.
- N-(5-Phospho-D-ribosyl)anthranilate => 1-(2-Carboxyphenylamino)-1-deoxy-D-ribulose 5-phosphate in the unknownCompartment1. phosphoribosylanthranilate isomerase (EC 5.3.1.24), no gene assigned.
- H+ + 1-(2-Carboxyphenylamino)-1-deoxy-D-ribulose 5-phosphate => H2O + CO2 + C'-(3-Indolyl)-glycerol 3-phosphate in the unknownCompartment1. indole-3-glycerol-phosphate synthase (EC 4.1.1.48), no gene assigned.
- C'-(3-Indolyl)-glycerol 3-phosphate <=> D-glyceraldehyde 3-phosphate + Indole in the unknownCompartment1. indole-3-glycerol-phosphate lyase (EC 4.1.2.8), no gene assigned.
- L-Serine + Indole => H2O + L-Tryptophan in the unknownCompartment1. tryptophan synthase subunit beta (EC 4.2.1.122), no gene assigned.
- 2-Oxoglutarate + L-Tryptophan <=> L-Glutamate + Indole-3-pyruvate in the unknownCompartment1. aromatic amino acid transaminase Trp aKG (EC 2.6.1.27), no gene assigned.
- L-Glutamate + 2-oxo-3-phenylpropanoate <=> 2-Oxoglutarate + L-Phenylalanine in the unknownCompartment1. aromatic amino acid aminotransferase (EC 2.6.1.57), no gene assigned.
- 4-Methyl-2-oxopentanoate + L-Phenylalanine <=> L-Leucine + Phenylpyruvic acid in the unknownCompartment1. aromatic amino acid aminotransferase phenylalanine, no gene assigned.
- 4-Methyl-2-oxopentanoate + L-Tryptophan <=> L-Leucine + Indole-3-pyruvate in the unknownCompartment1. aromatic amino acid aminotransferase tryptophan, no gene assigned.
- L-Phenylalanine + Indole-3-pyruvate <=> L-Tryptophan + Phenylpyruvic acid in the unknownCompartment1. aromatic amino acid aminotransferase phenylalanine, no gene assigned.
- (S)-3-Methyl-2-oxopentanoate + L-Phenylalanine <=> L-Isoleucine + Phenylpyruvic acid in the unknownCompartment1. aromatic amino acid aminotransferase phenylalanine, no gene assigned.
- L-Tryptophan + (S)-3-Methyl-2-oxopentanoate <=> L-Isoleucine + Indole-3-pyruvate in the unknownCompartment1. aromatic amino acid aminotransferase tryptophan, no gene assigned.
- (S)-3-Methyl-2-oxopentanoate + L-Tyrosine <=> 3-(4-Hydroxyphenyl)pyruvate + L-Isoleucine in the unknownCompartment1. aromatic amino acid aminotransferase tyrosine, no gene assigned.
- 4-Methyl-2-oxopentanoate + L-Tyrosine <=> 3-(4-Hydroxyphenyl)pyruvate + L-Leucine in the unknownCompartment1. aromatic amino acid aminotransferase tyrosine, no gene assigned.
- L-Tyrosine + Phenylpyruvic acid <=> 3-(4-Hydroxyphenyl)pyruvate + L-Phenylalanine in the unknownCompartment1. aromatic amino acid aminotransferase tyrosine, no gene assigned.
- L-Tyrosine + Indole-3-pyruvate <=> 3-(4-Hydroxyphenyl)pyruvate + L-Tryptophan in the unknownCompartment1. aromatic amino acid aminotransferase tyrosine, no gene assigned.
- chorismate <=> Prephenate in the unknownCompartment1. chorismate mutase (EC 5.4.99.5), no gene assigned.
- NAD+ + Prephenate => NADH + CO2 + 3-(4-Hydroxyphenyl)pyruvate in the unknownCompartment1. prephenate dehydrogenase (EC 1.3.1.12), no gene assigned.
- H+ + Prephenate => H2O + CO2 + 2-oxo-3-phenylpropanoate in the unknownCompartment1. Prephenate dehydratase (EC 4.2.1.51), no gene assigned.
- H+ + NADH + 3-Dehydroshikimate => NAD+ + Shikimate in the unknownCompartment1. shikimate:NAD+ 3-oxidoreductase (EC 1.1.1.282), no gene assigned.
- H2O + (Indol-3-yl)acetamide <=> Ammonium + Indole-3-acetate in the unknownCompartment1. amidase (EC 3.5.1.4), no gene assigned.
- H2O + 2-Oxopent-4-enoate <=> 4-Hydroxy-2-oxopentanoate in the unknownCompartment1. 2-keto-4-pentenoate hydratase (EC 4.2.1.80), no gene assigned.